Pseudomonas_aeruginosa_RSW1_SEED_model (liaochen1988/Source_code_for_Pseudomonas_Metabolomics_Paper): Chlorocyclohexane and chlorobenzene degradation
Organism: Pseudomonas aeruginosa
6 reactions and 5 genes.
The model file names no subsystems; reactions are grouped by the subsystem or pathway that their identifiers have in BiGG, VMH, KEGG or MetaCyc, so a group may be only a fragment of its pathway.

1. catechol:oxygen 1,2-oxidoreductase, EC 1.13.11.1
   O2 + 3,4,6-Trichlorocatechol <=> 2 H+ + 2,3,5-Trichloro-cis,cis-muconate  (cytosol_0)
   Genes: fig|287.6644.peg.3030

2. cis 2 Chloro 4 carboxymethylenebut 2 en 1 4 olide cis trans isomerase, EC 5.2.1.10
   cis-2-Chlorodienelactone <=> trans-2-Chlorodienelactone  (cytosol_0)
   Genes: fig|287.6644.peg.3064 or fig|287.6644.peg.3613

3. 2,4-dichlorophenol,NADPH:oxygen oxidoreductase(6-hydroxylating), EC 1.14.13.20
   NADPH + O2 + H+ + 2,4-Dichlorophenol <=> H2O + NADP + 3,5-Dichlorocatechol  (cytosol_0)
   Genes: fig|287.6644.peg.4205 or fig|287.6644.peg.3518

4. 4 chlorophenol NADPH oxygen oxidoreductase 6 hydroxylating, EC 1.14.13.-, 1.14.13.20, 1.14.13.7
   NADPH + O2 + H+ + p-Chlorophenol <=> H2O + NADP + 4-Chlorocatechol  (cytosol_0)
   Genes: fig|287.6644.peg.4205 or fig|287.6644.peg.3518

5. rxn02969, EC 1.13.11.1
   O2 + 4-Chlorocatechol <=> 2 H+ + 3-Chloro-cis,cis-muconate  (cytosol_0)
   Genes: fig|287.6644.peg.3030

6. catechol:oxygen 1,2-oxidoreductase, EC 1.13.11.1
   O2 + 3-Chlorocatechol <=> 2 H+ + 2-Chloro-cis,cis-muconate  (cytosol_0)
   Genes: fig|287.6644.peg.3030